One subsystem of AGORA2 Streptococcus agalactiae GB00300, a genome-scale metabolic model of Streptococcus agalactiae GB00300, version 2.01: 14 reactions and 16 genes.

reaction | equation | compartment | EC | gene rule | PMID
5aizc decarboxylase | 5-amino-1-(5-phospho-D-ribosyl)imidazole-4-carboxylate + H+ → 5-amino-1-(5-phospho-D-ribosyl)imidazole + CO2 | cytosol | 4.1.1.21 | (SAG0324_RS115575 and SAG0324_RS115570) or SAG0324_RS115575 or SAG0324_RS115570 | -
5-Hydroxyisourate amidohydrolase | 5-Hydroxyisourate + H2O ⇌ 5-Hydroxy-2-oxo-4-ureido-2,5-dihydro-1H-imidazole-5-carboxylate + H+ | cytosol | - | SAG0324_RS113225 or WP_000275475.1 | -
Adenosine Deaminase | Adenosine + H2O + H+ → Inosine + Ammonium | cytosol | 3.5.4.4 | WP_000189646.1 or SAG0324_RS114400 | -
Purine-Nucleoside Phosphorylase (Inosine) | Inosine + phosphate ⇌ Hypoxanthine + alpha-D-Ribose 1-phosphate | cytosol | 2.4.2.1, 2.4.2.15 | (SAG0324_RS113030 or SAG0324_RS113020) or (WP_000022110.1 or WP_000173388.1) | -
Purine-Nucleoside Phosphorylase (Deoxyinosine) | Deoxyinosine + phosphate ⇌ 2-Deoxy-D-ribose 1-phosphate + Hypoxanthine | cytosol | 2.4.2.1, 2.4.2.4 | (SAG0324_RS113030 or SAG0324_RS113020) or (WP_000173388.1 or WP_000022110.1) | -
Purine-Nucleoside Phosphorylase (Deoxyadenosine) | 2-deoxyadenosine + phosphate ⇌ 2-Deoxy-D-ribose 1-phosphate + Adenine | cytosol | 2.4.2.1 | (SAG0324_RS113020 or SAG0324_RS113030) or (WP_000173388.1 or WP_000022110.1) | -
Purine-Nucleoside Phosphorylase (Deoxyguanosine) | Deoxyguanosine + phosphate ⇌ 2-Deoxy-D-ribose 1-phosphate + Guanine | cytosol | 2.4.2.1, 2.4.2.4 | (SAG0324_RS113030 or SAG0324_RS113020) or (WP_000173388.1 or WP_000022110.1) | -
Guanine Deaminase | Guanine + H2O + H+ → Ammonium + Xanthine | cytosol | 3.5.4.3 | WP_000189646.1 or SAG0324_RS114400 | -
Xanthine hydrolysis | H2O + Xanthine ⇌ 5-Ureido-4-imidazole carboxylate + H+ | cytosol | - | SAG0324_RS120185 | -
xanthine phosphoribosyltransferase | 5-Phospho-alpha-D-ribose 1-diphosphate + Xanthine → Diphosphate + Xanthosine 5-phosphate | cytosol | 2.4.2.22, 2.4.2.8 | (hpt [WP_000892188.1] or SAG0324_RS115380) or (QOR44_RS05425 [WP_000770389.1] or SAG0324_RS116915) | -
Purine-Nucleoside Phosphorylase (Guanosine) | Guanosine + phosphate ⇌ Guanine + alpha-D-Ribose 1-phosphate | cytosol | 2.4.2.1, 2.4.2.15 | (SAG0324_RS113030 or SAG0324_RS113020) or (WP_000173388.1 or WP_000022110.1) | -
Purine nucleoside:orthophosphate ribosyltransferase | Nebularine + phosphate ⇌ Purine + alpha-D-Ribose 1-phosphate | cytosol | - | WP_000173388.1 or WP_000022110.1 | -
N-Formiminoglycine hydroxylase | N-Formimidoylglycine ⇌ 4-Imidazolone + H2O + H+ | cytosol | - | SAG0324_RS120185 | -
5-Nucleotidase (IMP) | H2O + IMP → Inosine + phosphate | cytosol | 3.1.3.5, 3.1.3.99 | SAG0324_RS112610 | -

Subsystem: Purine catabolism